filtered-Reactions.tbl (DriesClose/Validation-PaRMMoSaHN), a genome-scale metabolic model of an organism or community that the file does not name: subsystems with one or two reactions (part 1 of 4)

alkylnitronates degradation
- O2 + 2 2-Nitropropane -> 2 H+ + 2 Nitrite + 2 Acetone in the cytosol. 2-Nitropropane:oxygen 2-oxidoreductase (EC 1.13.12.16, 1.13.11.32), encoded by MAHDIM_10145.

lychnose and isolychnose biosynthesis
- 2 Melitose <-> Sucrose + 1F-alpha-D-Galactosylraffinose in the cytosol. raffinose:raffinose 1F-alpha-D-galactosyltransferase (EC 2.4.1.166), encoded by MAHDIM_01615 or MAHDIM_01650.
- 2 Melitose <-> Sucrose + 3F-alpha-D-Galactosylraffinose in the cytosol. raffinose:raffinose 3F-alpha-D-galactosyltransferase (EC 2.4.1.166), encoded by MAHDIM_01615 or MAHDIM_01650.

stellariose and mediose biosynthesis
- 2 Melitose <-> Sucrose + 1F-alpha-D-Galactosylraffinose in the cytosol. raffinose:raffinose 1F-alpha-D-galactosyltransferase (EC 2.4.1.166), encoded by MAHDIM_01615 or MAHDIM_01650.
- 2 Melitose <-> Sucrose + 3F-alpha-D-Galactosylraffinose in the cytosol. raffinose:raffinose 3F-alpha-D-galactosyltransferase (EC 2.4.1.166), encoded by MAHDIM_01615 or MAHDIM_01650.

oleandomycin activation/inactivation
- H2O + ATP -> Phosphate + H+ + ADP in the cytosol. ATP phosphohydrolase (protein-secreting) (EC 7.1.2.2, 3.6.3.14), encoded by (MAHDIM_10025 and MAHDIM_10035) or MAHDIM_01930 or MAHDIM_01935 or MAHDIM_02195 or MAHDIM_02200 or MAHDIM_04295 or MAHDIM_04320 or MAHDIM_05785 or MAHDIM_05940 or MAHDIM_07255 or MAHDIM_07260 or MAHDIM_09680 or MAHDIM_09685 or MAHDIM_10005 or MAHDIM_10190.
- H2O [cytosol] + ATP [cytosol] + Puromycin [cytosol] -> Phosphate [cytosol] + H+ [cytosol] + ADP [cytosol] + Puromycin [extracellular space]. xenobiotic-transporting ATPase (EC 7.6.2.2, 3.6.3.44), encoded by MAHDIM_01930 or MAHDIM_01935 or MAHDIM_02195 or MAHDIM_02200 or MAHDIM_04320 or MAHDIM_07255 or MAHDIM_07260.

PWY2B4Q-9
- H2O + ATP -> Phosphate + H+ + ADP in the cytosol. ATP phosphohydrolase (protein-secreting) (EC 7.1.2.2, 3.6.3.14), encoded by (MAHDIM_10025 and MAHDIM_10035) or MAHDIM_01930 or MAHDIM_01935 or MAHDIM_02195 or MAHDIM_02200 or MAHDIM_04295 or MAHDIM_04320 or MAHDIM_05785 or MAHDIM_05940 or MAHDIM_07255 or MAHDIM_07260 or MAHDIM_09680 or MAHDIM_09685 or MAHDIM_10005 or MAHDIM_10190.
- H2O [cytosol] + ATP [cytosol] + kdo2-lipid a [cytosol] -> Phosphate [cytosol] + H+ [cytosol] + ADP [cytosol] + kdo2-lipid a [extracellular space]. ATP phosphohydrolase (lipopolysaccharide-exporting) (EC 7.5.2.5, 3.6.3.39), encoded by MAHDIM_01935 or MAHDIM_04295 or MAHDIM_04320 or MAHDIM_07255.

PWY-8421
- H2O + ATP -> Phosphate + H+ + ADP in the cytosol. ATP phosphohydrolase (protein-secreting) (EC 7.1.2.2, 3.6.3.14), encoded by (MAHDIM_10025 and MAHDIM_10035) or MAHDIM_01930 or MAHDIM_01935 or MAHDIM_02195 or MAHDIM_02200 or MAHDIM_04295 or MAHDIM_04320 or MAHDIM_05785 or MAHDIM_05940 or MAHDIM_07255 or MAHDIM_07260 or MAHDIM_09680 or MAHDIM_09685 or MAHDIM_10005 or MAHDIM_10190.
- H2O [cytosol] + ATP [cytosol] + kdo2-lipid a [cytosol] -> Phosphate [cytosol] + H+ [cytosol] + ADP [cytosol] + kdo2-lipid a [extracellular space]. ATP phosphohydrolase (lipopolysaccharide-exporting) (EC 7.5.2.5, 3.6.3.39), encoded by MAHDIM_01935 or MAHDIM_04295 or MAHDIM_04320 or MAHDIM_07255.

PWY-8422
- H2O + ATP -> Phosphate + H+ + ADP in the cytosol. ATP phosphohydrolase (protein-secreting) (EC 7.1.2.2, 3.6.3.14), encoded by (MAHDIM_10025 and MAHDIM_10035) or MAHDIM_01930 or MAHDIM_01935 or MAHDIM_02195 or MAHDIM_02200 or MAHDIM_04295 or MAHDIM_04320 or MAHDIM_05785 or MAHDIM_05940 or MAHDIM_07255 or MAHDIM_07260 or MAHDIM_09680 or MAHDIM_09685 or MAHDIM_10005 or MAHDIM_10190.
- H2O [cytosol] + ATP [cytosol] + kdo2-lipid a [cytosol] -> Phosphate [cytosol] + H+ [cytosol] + ADP [cytosol] + kdo2-lipid a [extracellular space]. ATP phosphohydrolase (lipopolysaccharide-exporting) (EC 7.5.2.5, 3.6.3.39), encoded by MAHDIM_01935 or MAHDIM_04295 or MAHDIM_04320 or MAHDIM_07255.

PWY-8423
- H2O + ATP -> Phosphate + H+ + ADP in the cytosol. ATP phosphohydrolase (protein-secreting) (EC 7.1.2.2, 3.6.3.14), encoded by (MAHDIM_10025 and MAHDIM_10035) or MAHDIM_01930 or MAHDIM_01935 or MAHDIM_02195 or MAHDIM_02200 or MAHDIM_04295 or MAHDIM_04320 or MAHDIM_05785 or MAHDIM_05940 or MAHDIM_07255 or MAHDIM_07260 or MAHDIM_09680 or MAHDIM_09685 or MAHDIM_10005 or MAHDIM_10190.
- H2O [cytosol] + ATP [cytosol] + kdo2-lipid a [cytosol] -> Phosphate [cytosol] + H+ [cytosol] + ADP [cytosol] + kdo2-lipid a [extracellular space]. ATP phosphohydrolase (lipopolysaccharide-exporting) (EC 7.5.2.5, 3.6.3.39), encoded by MAHDIM_01935 or MAHDIM_04295 or MAHDIM_04320 or MAHDIM_07255.

arsenate detoxification I
- H2O + ATP -> Phosphate + H+ + ADP in the cytosol. ATP phosphohydrolase (protein-secreting) (EC 7.1.2.2, 3.6.3.14), encoded by (MAHDIM_10025 and MAHDIM_10035) or MAHDIM_01930 or MAHDIM_01935 or MAHDIM_02195 or MAHDIM_02200 or MAHDIM_04295 or MAHDIM_04320 or MAHDIM_05785 or MAHDIM_05940 or MAHDIM_07255 or MAHDIM_07260 or MAHDIM_09680 or MAHDIM_09685 or MAHDIM_10005 or MAHDIM_10190.
- H2O [cytosol] + ATP [cytosol] + Phosphate [extracellular space] -> 2 Phosphate [cytosol] + H+ [cytosol] + ADP [cytosol]. phosphate-transporting ATPase (EC 3.6.3.27, 3.A.1.7.-, 7.3.2.1), encoded by MAHDIM_02140 or MAHDIM_02740 or MAHDIM_05785 or MAHDIM_06625 or MAHDIM_09680 or MAHDIM_09685 or MAHDIM_10005 or MAHDIM_10190 or MAHDIM_12715.

PI-ABC-TRANS
- H2O + ATP -> Phosphate + H+ + ADP in the cytosol. ATP phosphohydrolase (protein-secreting) (EC 7.1.2.2, 3.6.3.14), encoded by (MAHDIM_10025 and MAHDIM_10035) or MAHDIM_01930 or MAHDIM_01935 or MAHDIM_02195 or MAHDIM_02200 or MAHDIM_04295 or MAHDIM_04320 or MAHDIM_05785 or MAHDIM_05940 or MAHDIM_07255 or MAHDIM_07260 or MAHDIM_09680 or MAHDIM_09685 or MAHDIM_10005 or MAHDIM_10190.
- H2O [cytosol] + ATP [cytosol] + Phosphate [extracellular space] -> 2 Phosphate [cytosol] + H+ [cytosol] + ADP [cytosol]. phosphate-transporting ATPase (EC 3.6.3.27, 3.A.1.7.-, 7.3.2.1), encoded by MAHDIM_02140 or MAHDIM_02740 or MAHDIM_05785 or MAHDIM_06625 or MAHDIM_09680 or MAHDIM_09685 or MAHDIM_10005 or MAHDIM_10190 or MAHDIM_12715.

NA-F0F1ATPSYN
- H2O + ATP -> Phosphate + H+ + ADP in the cytosol. ATP phosphohydrolase (protein-secreting) (EC 7.1.2.2, 3.6.3.14), encoded by (MAHDIM_10025 and MAHDIM_10035) or MAHDIM_01930 or MAHDIM_01935 or MAHDIM_02195 or MAHDIM_02200 or MAHDIM_04295 or MAHDIM_04320 or MAHDIM_05785 or MAHDIM_05940 or MAHDIM_07255 or MAHDIM_07260 or MAHDIM_09680 or MAHDIM_09685 or MAHDIM_10005 or MAHDIM_10190.
- Phosphate [cytosol] + H+ [cytosol] + ADP [cytosol] + 4 Na+ [extracellular space] -> H2O [cytosol] + ATP [cytosol] + 4 Na+ [cytosol]. Na+ F1FO ATP synthase (EC 7.2.2.1, 3.6.3.15), encoded by MAHDIM_10025 and MAHDIM_10035.

iron reduction and absorption
- NADH + 2 fe3 -> H+ + NAD + 2 Fe2+ in the cytosol. Fe2+:NAD+ oxidoreductase (EC 1.16.1.7), no gene assigned.

L-glutamate biosynthesis IV
- NAD + 2 L-Glutamate <-> H+ + NADH + 2-Oxoglutarate + L-Glutamine in the cytosol. L-glutamate:NAD+ oxidoreductase (transaminating) (EC 1.4.1.14), encoded by MAHDIM_07320 and MAHDIM_07325.

L-glutamine degradation II
- H+ + 2-Oxoglutarate + L-Glutamine + NADPH -> 2 L-Glutamate + NADP in the cytosol. L-Glutamate:NADP+ oxidoreductase (transaminating) (EC 1.4.1.13, 2.6.1.53), encoded by MAHDIM_07320 and MAHDIM_07325.

cyanate degradation
- H+ + H2CO3 <-> H2O + CO2 in the cytosol. carbonate hydro-lyase (carbon-dioxide-forming) (EC 4.2.1.1), no gene assigned.

C4 photosynthetic carbon assimilation cycle, NADP-ME type
- H+ + H2CO3 <-> H2O + CO2 in the cytosol. carbonate hydro-lyase (carbon-dioxide-forming) (EC 4.2.1.1), no gene assigned.
- H+ + Oxaloacetate -> CO2 + Pyruvate in the cytosol. oxaloacetate carboxy-lyase (pyruvate-forming) (EC 1.1.1.38), encoded by MAHDIM_03765.

CO2 fixation into oxaloacetate (anaplerotic)
- H+ + H2CO3 <-> H2O + CO2 in the cytosol. carbonate hydro-lyase (carbon-dioxide-forming) (EC 4.2.1.1), no gene assigned.

NAD biosynthesis from 2-amino-3-carboxymuconate semialdehyde
- ATP + Nicotinamide ribonucleotide <-> PPi + NAD in the cytosol. ATP:nicotinamide-nucleotide adenylyltransferase (EC 2.7.7.18), encoded by MAHDIM_06300.
- ATP + Nicotinate ribonucleotide <-> PPi + Deamido-NAD in the cytosol. ATP:nicotinamide-nucleotide adenylyltransferase (EC 2.7.7.18), encoded by MAHDIM_06300.

NAD biosynthesis III (from nicotinamide)
- ATP + Nicotinamide ribonucleotide <-> PPi + NAD in the cytosol. ATP:nicotinamide-nucleotide adenylyltransferase (EC 2.7.7.18), encoded by MAHDIM_06300.
- ATP + Nicotinate ribonucleotide <-> PPi + Deamido-NAD in the cytosol. ATP:nicotinamide-nucleotide adenylyltransferase (EC 2.7.7.18), encoded by MAHDIM_06300.

NAD salvage pathway IV (from nicotinamide riboside)
- ATP + Nicotinamide ribonucleotide <-> PPi + NAD in the cytosol. ATP:nicotinamide-nucleotide adenylyltransferase (EC 2.7.7.18), encoded by MAHDIM_06300.
- ATP + Nicotinate ribonucleotide <-> PPi + Deamido-NAD in the cytosol. ATP:nicotinamide-nucleotide adenylyltransferase (EC 2.7.7.18), encoded by MAHDIM_06300.

guadinomine B biosynthesis
- H2O + CO2 + 2 ATP + NH3 -> Phosphate + 3 H+ + 2 ADP + Carbamoylphosphate in the cytosol. Carbon-dioxide:ammonia ligase (ADP-forming,carbamate-phosphorylating) (EC 6.3.4.16, 2.7.2.5), encoded by MAHDIM_07725.

flavin biosynthesis IV (mammalian)
- Riboflavin + ATP -> H+ + ADP + FMN in the cytosol. ATP:riboflavin 5'-phosphotransferase (EC 2.7.1.26), encoded by MAHDIM_06435.
- ATP + FMN <-> PPi + FAD in the cytosol. ATP:FMN adenylyltransferase (EC 2.7.7.2), encoded by MAHDIM_06435.

L-methionine degradation I (to L-homocysteine)
- H2O + ATP + L-Methionine -> PPi + Phosphate + H+ + S-Adenosyl-L-methionine in the cytosol. ATP:L-methionine S-adenosyltransferase (EC 2.5.1.6, 2.4.2.13), encoded by MAHDIM_11030.
- H2O + ATP + Selenomethionine -> PPi + Phosphate + H+ + Se-Adenosylselenomethionine in the cytosol. ATP:L-selenomethione S-adenosyltransferase (EC 2.5.1.6, 2.4.2.13), encoded by MAHDIM_11030.

2'-deoxymugineic acid phytosiderophore biosynthesis
- H2O + ATP + L-Methionine -> PPi + Phosphate + H+ + S-Adenosyl-L-methionine in the cytosol. ATP:L-methionine S-adenosyltransferase (EC 2.5.1.6, 2.4.2.13), encoded by MAHDIM_11030.
- H2O + ATP + Selenomethionine -> PPi + Phosphate + H+ + Se-Adenosylselenomethionine in the cytosol. ATP:L-selenomethione S-adenosyltransferase (EC 2.5.1.6, 2.4.2.13), encoded by MAHDIM_11030.

S-adenosyl-L-methionine biosynthesis
- H2O + ATP + L-Methionine -> PPi + Phosphate + H+ + S-Adenosyl-L-methionine in the cytosol. ATP:L-methionine S-adenosyltransferase (EC 2.5.1.6, 2.4.2.13), encoded by MAHDIM_11030.
- H2O + ATP + Selenomethionine -> PPi + Phosphate + H+ + Se-Adenosylselenomethionine in the cytosol. ATP:L-selenomethione S-adenosyltransferase (EC 2.5.1.6, 2.4.2.13), encoded by MAHDIM_11030.

adenine and adenosine salvage VI
- ATP + Adenosine -> H+ + ADP + AMP in the cytosol. ATP:adenosine 5'-phosphotransferase (EC 2.7.1.74), no gene assigned.

SO4ASSIM-PWY2
- H2O + Adenosine 3-5-bisphosphate -> Phosphate + AMP in the cytosol. Adenosine 3',5'-bisphosphate 3'-phosphohydrolase (EC 3.1.3.7), encoded by MAHDIM_04425.
- H2O + 3-phosphoadenylylsulfate -> Phosphate + APS in the cytosol. 3'-Phospho-5'-adenylyl sulfate 3'-phosphohydrolase (EC 3.1.3.7), encoded by MAHDIM_04425.

acetyl-CoA biosynthesis II (NADP-dependent pyruvate dehydrogenase)
- Pyruvate + NADP + CoA -> CO2 + NADPH + Acetyl-CoA in the cytosol. pyruvate:NADP+ 2-oxidoreductase (CoA-acetylating) (EC 1.2.1.51), encoded by MAHDIM_02745.

reductive monocarboxylic acid cycle
- Pyruvate + CoA -> Acetyl-CoA + Formate in the cytosol. Acetyl-CoA:formate C-acetyltransferase (EC 2.3.1.54), encoded by MAHDIM_03740.
- CoA + 2-Oxobutyrate -> Formate + Propionyl-CoA in the cytosol. propanoyl-CoA:formate C-propanoyltransferase (EC 2.3.1.54), encoded by MAHDIM_03740.

L-carnitine degradation III
- NAD + L-Malate -> CO2 + Pyruvate + NADH in the cytosol. (S)-malate:NAD+ oxidoreductase (decarboxylating) (EC 1.1.1.38), encoded by MAHDIM_05675.
- H+ + Oxaloacetate -> CO2 + Pyruvate in the cytosol. oxaloacetate carboxy-lyase (pyruvate-forming) (EC 1.1.1.38), encoded by MAHDIM_03765.

L-malate degradation II
- NAD + L-Malate -> CO2 + Pyruvate + NADH in the cytosol. (S)-malate:NAD+ oxidoreductase (decarboxylating) (EC 1.1.1.38), encoded by MAHDIM_05675.
- H+ + Oxaloacetate -> CO2 + Pyruvate in the cytosol. oxaloacetate carboxy-lyase (pyruvate-forming) (EC 1.1.1.38), encoded by MAHDIM_03765.

D-malate degradation
- NAD + D-Malate -> CO2 + Pyruvate + NADH in the cytosol. (R)-Malate:NAD+ oxidoreductase (decarboxylating) (EC 1.1.1.83), encoded by MAHDIM_06870.

gentisate degradation II
- NAD + D-Malate -> CO2 + Pyruvate + NADH in the cytosol. (R)-Malate:NAD+ oxidoreductase (decarboxylating) (EC 1.1.1.83), encoded by MAHDIM_06870.
- D-Malate <-> H2O + Maleate in the cytosol. (R)-Malate hydro-lyase (EC 4.2.1.31), encoded by MAHDIM_06875 and MAHDIM_06880.

methylgallate degradation
- H+ + Oxaloacetate -> CO2 + Pyruvate in the cytosol. oxaloacetate carboxy-lyase (pyruvate-forming) (EC 1.1.1.38), encoded by MAHDIM_03765.
- (2R)-2-hydroxy-4-oxopentanedioate <-> Pyruvate + Glyoxalate in the cytosol. D-4-Hydroxy-2-oxoglutarate glyoxylate-lyase (EC 4.1.2.55, 4.1.2.14), encoded by MAHDIM_03765.

protocatechuate degradation I (meta-cleavage pathway)
- H+ + Oxaloacetate -> CO2 + Pyruvate in the cytosol. oxaloacetate carboxy-lyase (pyruvate-forming) (EC 1.1.1.38), encoded by MAHDIM_03765.
- (2R)-2-hydroxy-4-oxopentanedioate <-> Pyruvate + Glyoxalate in the cytosol. D-4-Hydroxy-2-oxoglutarate glyoxylate-lyase (EC 4.1.2.55, 4.1.2.14), encoded by MAHDIM_03765.

hypoglycin biosynthesis
- L-Serine -> Pyruvate + NH3 in the cytosol. L-serine ammonia-lyase (EC 4.3.1.19, 4.2.1.16), encoded by MAHDIM_04865 and MAHDIM_04870.
- L-Threonine -> NH3 + 2-Oxobutyrate in the cytosol. L-threonine ammonia-lyase (2-oxobutanoate-forming) (EC 4.3.1.19, 4.2.1.16), encoded by MAHDIM_06910.

gallate degradation III (anaerobic)
- Phosphate + Acetyl-CoA <-> CoA + Acetylphosphate in the cytosol. acetyl-CoA:phosphate acetyltransferase (EC 2.3.1.8), encoded by MAHDIM_09350.
- ATP + Acetate <-> ADP + Acetylphosphate in the cytosol. ATP:acetate phosphotransferase (EC 2.7.2.1), encoded by MAHDIM_11590 or MAHDIM_11595.

sulfoacetaldehyde degradation I
- Phosphate + Acetyl-CoA <-> CoA + Acetylphosphate in the cytosol. acetyl-CoA:phosphate acetyltransferase (EC 2.3.1.8), encoded by MAHDIM_09350.
- Phosphate + Sulfoacetaldehyde -> Acetylphosphate + Sulfite in the cytosol. acetyl-phosphate:sulfite S-acetyltransferase (acyl-phosphate hydrolysing, 2-oxoethyl-forming) (EC 2.3.3.15, 4.4.1.12), encoded by MAHDIM_06895 or MAHDIM_11745.

sulfolactate degradation II
- Phosphate + Acetyl-CoA <-> CoA + Acetylphosphate in the cytosol. acetyl-CoA:phosphate acetyltransferase (EC 2.3.1.8), encoded by MAHDIM_09350.
- Phosphate + Sulfoacetaldehyde -> Acetylphosphate + Sulfite in the cytosol. acetyl-phosphate:sulfite S-acetyltransferase (acyl-phosphate hydrolysing, 2-oxoethyl-forming) (EC 2.3.3.15, 4.4.1.12), encoded by MAHDIM_06895 or MAHDIM_11745.

methanogenesis from acetate
- Phosphate + Acetyl-CoA <-> CoA + Acetylphosphate in the cytosol. acetyl-CoA:phosphate acetyltransferase (EC 2.3.1.8), encoded by MAHDIM_09350.
- ATP + Acetate <-> ADP + Acetylphosphate in the cytosol. ATP:acetate phosphotransferase (EC 2.7.2.1), encoded by MAHDIM_11590 or MAHDIM_11595.

acetate and ATP formation from acetyl-CoA I
- Phosphate + Acetyl-CoA <-> CoA + Acetylphosphate in the cytosol. acetyl-CoA:phosphate acetyltransferase (EC 2.3.1.8), encoded by MAHDIM_09350.
- ATP + Acetate <-> ADP + Acetylphosphate in the cytosol. ATP:acetate phosphotransferase (EC 2.7.2.1), encoded by MAHDIM_11590 or MAHDIM_11595.

pyruvate fermentation to acetate II
- Phosphate + Acetyl-CoA <-> CoA + Acetylphosphate in the cytosol. acetyl-CoA:phosphate acetyltransferase (EC 2.3.1.8), encoded by MAHDIM_09350.
- ATP + Acetate <-> ADP + Acetylphosphate in the cytosol. ATP:acetate phosphotransferase (EC 2.7.2.1), encoded by MAHDIM_11590 or MAHDIM_11595.

L-glutamate degradation V (via hydroxyglutarate)
- 2 Acetyl-CoA <-> CoA + Acetoacetyl-CoA in the cytosol. Acetyl-CoA:acetyl-CoA C-acetyltransferase (EC 2.3.1.16, 2.3.1.9), encoded by MAHDIM_08525 or MAHDIM_10125.
- Acetyl-CoA + Butyryl-CoA <-> CoA + 3-Oxohexanoyl-CoA in the cytosol. butanoyl-CoA:acetyl-CoA C-butanoyltransferase (EC 2.3.1.9, 2.3.1.16), encoded by MAHDIM_08525 or MAHDIM_10125.

glutaryl-CoA degradation
- 2 Acetyl-CoA <-> CoA + Acetoacetyl-CoA in the cytosol. Acetyl-CoA:acetyl-CoA C-acetyltransferase (EC 2.3.1.16, 2.3.1.9), encoded by MAHDIM_08525 or MAHDIM_10125.
- Acetyl-CoA + Butyryl-CoA <-> CoA + 3-Oxohexanoyl-CoA in the cytosol. butanoyl-CoA:acetyl-CoA C-butanoyltransferase (EC 2.3.1.9, 2.3.1.16), encoded by MAHDIM_08525 or MAHDIM_10125.

pyruvate fermentation to hexanol (engineered)
- 2 Acetyl-CoA <-> CoA + Acetoacetyl-CoA in the cytosol. Acetyl-CoA:acetyl-CoA C-acetyltransferase (EC 2.3.1.16, 2.3.1.9), encoded by MAHDIM_08525 or MAHDIM_10125.
- Acetyl-CoA + Butyryl-CoA <-> CoA + 3-Oxohexanoyl-CoA in the cytosol. butanoyl-CoA:acetyl-CoA C-butanoyltransferase (EC 2.3.1.9, 2.3.1.16), encoded by MAHDIM_08525 or MAHDIM_10125.

ketolysis
- 2 Acetyl-CoA <-> CoA + Acetoacetyl-CoA in the cytosol. Acetyl-CoA:acetyl-CoA C-acetyltransferase (EC 2.3.1.16, 2.3.1.9), encoded by MAHDIM_08525 or MAHDIM_10125.
- Acetyl-CoA + Butyryl-CoA <-> CoA + 3-Oxohexanoyl-CoA in the cytosol. butanoyl-CoA:acetyl-CoA C-butanoyltransferase (EC 2.3.1.9, 2.3.1.16), encoded by MAHDIM_08525 or MAHDIM_10125.

2-methylpropene degradation
- 2 Acetyl-CoA <-> CoA + Acetoacetyl-CoA in the cytosol. Acetyl-CoA:acetyl-CoA C-acetyltransferase (EC 2.3.1.16, 2.3.1.9), encoded by MAHDIM_08525 or MAHDIM_10125.
- Acetyl-CoA + Butyryl-CoA <-> CoA + 3-Oxohexanoyl-CoA in the cytosol. butanoyl-CoA:acetyl-CoA C-butanoyltransferase (EC 2.3.1.9, 2.3.1.16), encoded by MAHDIM_08525 or MAHDIM_10125.

pyruvate fermentation to acetone
- 2 Acetyl-CoA <-> CoA + Acetoacetyl-CoA in the cytosol. Acetyl-CoA:acetyl-CoA C-acetyltransferase (EC 2.3.1.16, 2.3.1.9), encoded by MAHDIM_08525 or MAHDIM_10125.
- Acetyl-CoA + Butyryl-CoA <-> CoA + 3-Oxohexanoyl-CoA in the cytosol. butanoyl-CoA:acetyl-CoA C-butanoyltransferase (EC 2.3.1.9, 2.3.1.16), encoded by MAHDIM_08525 or MAHDIM_10125.

isopropanol biosynthesis (engineered)
- 2 Acetyl-CoA <-> CoA + Acetoacetyl-CoA in the cytosol. Acetyl-CoA:acetyl-CoA C-acetyltransferase (EC 2.3.1.16, 2.3.1.9), encoded by MAHDIM_08525 or MAHDIM_10125.
- Acetyl-CoA + Butyryl-CoA <-> CoA + 3-Oxohexanoyl-CoA in the cytosol. butanoyl-CoA:acetyl-CoA C-butanoyltransferase (EC 2.3.1.9, 2.3.1.16), encoded by MAHDIM_08525 or MAHDIM_10125.

acetoacetate degradation (to acetyl CoA)
- 2 Acetyl-CoA <-> CoA + Acetoacetyl-CoA in the cytosol. Acetyl-CoA:acetyl-CoA C-acetyltransferase (EC 2.3.1.16, 2.3.1.9), encoded by MAHDIM_08525 or MAHDIM_10125.
- Acetyl-CoA + Butyryl-CoA <-> CoA + 3-Oxohexanoyl-CoA in the cytosol. butanoyl-CoA:acetyl-CoA C-butanoyltransferase (EC 2.3.1.9, 2.3.1.16), encoded by MAHDIM_08525 or MAHDIM_10125.

pyruvate fermentation to butanoate
- 2 Acetyl-CoA <-> CoA + Acetoacetyl-CoA in the cytosol. Acetyl-CoA:acetyl-CoA C-acetyltransferase (EC 2.3.1.16, 2.3.1.9), encoded by MAHDIM_08525 or MAHDIM_10125.
- Acetyl-CoA + Butyryl-CoA <-> CoA + 3-Oxohexanoyl-CoA in the cytosol. butanoyl-CoA:acetyl-CoA C-butanoyltransferase (EC 2.3.1.9, 2.3.1.16), encoded by MAHDIM_08525 or MAHDIM_10125.

methyl tert-butyl ether degradation
- 2 Acetyl-CoA <-> CoA + Acetoacetyl-CoA in the cytosol. Acetyl-CoA:acetyl-CoA C-acetyltransferase (EC 2.3.1.16, 2.3.1.9), encoded by MAHDIM_08525 or MAHDIM_10125.
- Acetyl-CoA + Butyryl-CoA <-> CoA + 3-Oxohexanoyl-CoA in the cytosol. butanoyl-CoA:acetyl-CoA C-butanoyltransferase (EC 2.3.1.9, 2.3.1.16), encoded by MAHDIM_08525 or MAHDIM_10125.

L-glutamate biosynthesis III
- H2O + L-Glutamate + NADP <-> H+ + 2-Oxoglutarate + NADPH + NH3 in the cytosol. L-Glutamate:NADP+ oxidoreductase (deaminating) (EC 1.4.1.4), encoded by MAHDIM_07320 and MAHDIM_07325.

L-glutamine degradation I
- H2O + L-Glutamine -> L-Glutamate + NH3 in the cytosol. L-Glutamine amidohydrolase (EC 3.5.1.38, 3.5.1.2), encoded by MAHDIM_06835 and MAHDIM_08320.
- H2O + D-Glutamine -> NH3 + D-Glutamate in the cytosol. D-Glutamine amidohydrolase (EC 3.5.1.38, 3.5.1.2), encoded by MAHDIM_06835 and MAHDIM_08320.

L-glutamate biosynthesis I
- H2O + L-Glutamine -> L-Glutamate + NH3 in the cytosol. L-Glutamine amidohydrolase (EC 3.5.1.38, 3.5.1.2), encoded by MAHDIM_06835 and MAHDIM_08320.
- H2O + D-Glutamine -> NH3 + D-Glutamate in the cytosol. D-Glutamine amidohydrolase (EC 3.5.1.38, 3.5.1.2), encoded by MAHDIM_06835 and MAHDIM_08320.

L-alanine degradation II (to D-lactate)
- 2-Oxoglutarate + L-Alanine <-> Pyruvate + L-Glutamate in the cytosol. L-Alanine:2-oxoglutarate aminotransferase (EC 2.6.1.2), encoded by MAHDIM_01400.
- NAD + D-Lactate <-> H+ + Pyruvate + NADH in the cytosol. (R)-Lactate:NAD+ oxidoreductase (EC 1.1.1.28), no gene assigned.

L-alanine degradation III
- 2-Oxoglutarate + L-Alanine <-> Pyruvate + L-Glutamate in the cytosol. L-Alanine:2-oxoglutarate aminotransferase (EC 2.6.1.2), encoded by MAHDIM_01400.

L-alanine biosynthesis II
- 2-Oxoglutarate + L-Alanine <-> Pyruvate + L-Glutamate in the cytosol. L-Alanine:2-oxoglutarate aminotransferase (EC 2.6.1.2), encoded by MAHDIM_01400.

PWY-8189
- 2-Oxoglutarate + L-Alanine <-> Pyruvate + L-Glutamate in the cytosol. L-Alanine:2-oxoglutarate aminotransferase (EC 2.6.1.2), encoded by MAHDIM_01400.

D-arabinose degradation III
- H2O + NADP + 2,5-Dioxopentanoate <-> 2 H+ + 2-Oxoglutarate + NADPH in the cytosol. 2,5-dioxopentanoate:NADP+ 5-oxidoreductase (EC 1.2.1.3, 1.1.1.70), encoded by MAHDIM_12250.

L-arabinose degradation III
- H2O + NADP + 2,5-Dioxopentanoate <-> 2 H+ + 2-Oxoglutarate + NADPH in the cytosol. 2,5-dioxopentanoate:NADP+ 5-oxidoreductase (EC 1.2.1.3, 1.1.1.70), encoded by MAHDIM_12250.
- L-Arabinonate -> H2O + 2-Dehydro-3-deoxy-L-pentonate in the cytosol. L-Arabinonate hydro-lyase (EC 4.2.1.25), encoded by MAHDIM_06890.

D-xylose degradation III
- H2O + NADP + 2,5-Dioxopentanoate <-> 2 H+ + 2-Oxoglutarate + NADPH in the cytosol. 2,5-dioxopentanoate:NADP+ 5-oxidoreductase (EC 1.2.1.3, 1.1.1.70), encoded by MAHDIM_12250.
- D-Xylonate -> H2O + 2-Dehydro-3-deoxy-D-xylonate in the cytosol. D-Xylonate hydro-lyase (EC 4.2.1.82), encoded by MAHDIM_06890.

D-xylose degradation V
- H2O + NADP + 2,5-Dioxopentanoate <-> 2 H+ + 2-Oxoglutarate + NADPH in the cytosol. 2,5-dioxopentanoate:NADP+ 5-oxidoreductase (EC 1.2.1.3, 1.1.1.70), encoded by MAHDIM_12250.
- D-Xylonate -> H2O + 2-Dehydro-3-deoxy-D-xylonate in the cytosol. D-Xylonate hydro-lyase (EC 4.2.1.82), encoded by MAHDIM_06890.

trans-4-hydroxy-L-proline degradation II
- H2O + NADP + 2,5-Dioxopentanoate <-> 2 H+ + 2-Oxoglutarate + NADPH in the cytosol. 2,5-dioxopentanoate:NADP+ 5-oxidoreductase (EC 1.2.1.3, 1.1.1.70), encoded by MAHDIM_12250.

D-galacturonate degradation II
- H2O + NADP + 2,5-Dioxopentanoate <-> 2 H+ + 2-Oxoglutarate + NADPH in the cytosol. 2,5-dioxopentanoate:NADP+ 5-oxidoreductase (EC 1.2.1.3, 1.1.1.70), encoded by MAHDIM_12250.

D-galactarate degradation II
- H2O + NADP + 2,5-Dioxopentanoate <-> 2 H+ + 2-Oxoglutarate + NADPH in the cytosol. 2,5-dioxopentanoate:NADP+ 5-oxidoreductase (EC 1.2.1.3, 1.1.1.70), encoded by MAHDIM_12250.

D-glucarate degradation II
- H2O + NADP + 2,5-Dioxopentanoate <-> 2 H+ + 2-Oxoglutarate + NADPH in the cytosol. 2,5-dioxopentanoate:NADP+ 5-oxidoreductase (EC 1.2.1.3, 1.1.1.70), encoded by MAHDIM_12250.

D-glucuronate degradation II
- H2O + NADP + 2,5-Dioxopentanoate <-> 2 H+ + 2-Oxoglutarate + NADPH in the cytosol. 2,5-dioxopentanoate:NADP+ 5-oxidoreductase (EC 1.2.1.3, 1.1.1.70), encoded by MAHDIM_12250.

L-lyxonate degradation
- H2O + NADP + 2,5-Dioxopentanoate <-> 2 H+ + 2-Oxoglutarate + NADPH in the cytosol. 2,5-dioxopentanoate:NADP+ 5-oxidoreductase (EC 1.2.1.3, 1.1.1.70), encoded by MAHDIM_12250.

oxalate degradation IV
- 2 H+ + O2 + Oxalate -> 2 CO2 + H2O2 in the cytosol. oxalate:oxygen oxidoreductase (EC 1.2.3.4), encoded by MAHDIM_10025.

superoxide radicals degradation
- 2 H+ + 2 O2- -> O2 + H2O2 in the cytosol. Superoxide:superoxide oxidoreductase (EC 1.15.1.1), encoded by MAHDIM_02670.

UDP-alpha-D-glucose biosynthesis I
- UTP + Glucose-1-phosphate <-> PPi + UDP-glucose in the cytosol. UTP:alpha-D-glucose-1-phosphate uridylyltransferase (EC 2.7.7.64, 2.7.7.9), encoded by MAHDIM_07615.

purine nucleobases degradation I (anaerobic)
- ATP + Acetate <-> ADP + Acetylphosphate in the cytosol. ATP:acetate phosphotransferase (EC 2.7.2.1), encoded by MAHDIM_11590 or MAHDIM_11595.
- H2O + 5-10-Methenyltetrahydrofolate <-> H+ + 10-Formyltetrahydrofolate in the cytosol. 5,10-Methenyltetrahydrofolate 5-hydrolase(decyclizing) (EC 3.5.4.9), encoded by MAHDIM_05015.

glycine degradation (Stickland reaction)
- ATP + Acetate <-> ADP + Acetylphosphate in the cytosol. ATP:acetate phosphotransferase (EC 2.7.2.1), encoded by MAHDIM_11590 or MAHDIM_11595.

incomplete reductive TCA cycle
- Pyruvate + ATP + H2CO3 -> Phosphate + H+ + ADP + Oxaloacetate in the cytosol. Pyruvate:carbon-dioxide ligase (ADP-forming) (EC 6.4.1.1), encoded by MAHDIM_03765.
- L-Malate <-> H2O + Fumarate in the cytosol. (S)-malate hydro-lyase (fumarate-forming) (EC 4.2.1.2), no gene assigned.

glycine betaine biosynthesis IV (from glycine)
- S-Adenosyl-L-methionine + Glycine <-> H+ + S-Adenosyl-homocysteine + Sarcosine in the cytosol. S-Adenosyl-L-methionine:glycine N-methyltransferase (EC 2.1.1.20), encoded by MAHDIM_01780.

glycine biosynthesis III
- Glyoxalate + L-Alanine -> Pyruvate + Glycine in the cytosol. L-Alanine:glyoxylate aminotransferase (EC 2.6.1.44), encoded by MAHDIM_02840 or MAHDIM_04745.

L-alanine degradation I
- L-Alanine <-> D-Alanine in the cytosol. alanine racemase (EC 5.1.1.10, 5.1.1.1), encoded by MAHDIM_04945.

ansatrienin biosynthesis
- L-Alanine <-> D-Alanine in the cytosol. alanine racemase (EC 5.1.1.10, 5.1.1.1), encoded by MAHDIM_04945.

PWY-8072
- L-Alanine <-> D-Alanine in the cytosol. alanine racemase (EC 5.1.1.10, 5.1.1.1), encoded by MAHDIM_04945.

UDP-N-acetyl-D-galactosamine biosynthesis I
- UDP-N-acetylglucosamine <-> UDP-N-acetyl-D-galactosamine in the cytosol. UDP-N-acetyl-D-glucosamine 4-epimerase (EC 5.1.3.2), encoded by MAHDIM_01670 or MAHDIM_11410.

teichuronic acid biosynthesis (B. subtilis 168)
- UDP-N-acetylglucosamine <-> UDP-N-acetyl-D-galactosamine in the cytosol. UDP-N-acetyl-D-glucosamine 4-epimerase (EC 5.1.3.2), encoded by MAHDIM_01670 or MAHDIM_11410.

L-lysine degradation V
- L-Lysine <-> D-Lysine in the cytosol. lysine racemase (EC 5.1.1.10, 5.1.1.5), encoded by MAHDIM_04945.
- 2-Oxoglutarate + L-2-Aminoadipate <-> L-Glutamate + 2-Oxoadipate in the cytosol. L-2-Aminoadipate:2-oxoglutarate aminotransferase (EC 2.6.1.39), encoded by MAHDIM_00625 or MAHDIM_10410.

L-methionine biosynthesis IV
- ATP + L-Aspartate <-> ADP + 4-Phospho-L-aspartate in the cytosol. ATP:L-aspartate 4-phosphotransferase (EC 2.7.2.4), encoded by MAHDIM_04450.
- Phosphate + NADP + L-Aspartate4-semialdehyde <-> H+ + NADPH + 4-Phospho-L-aspartate in the cytosol. L-Aspartate-4-semialdehyde:NADP+ oxidoreductase (phosphorylating) (EC 1.2.1.11), encoded by MAHDIM_09135.

3-dehydroquinate biosynthesis II (archaea)
- ATP + L-Aspartate <-> ADP + 4-Phospho-L-aspartate in the cytosol. ATP:L-aspartate 4-phosphotransferase (EC 2.7.2.4), encoded by MAHDIM_04450.
- Phosphate + NADP + L-Aspartate4-semialdehyde <-> H+ + NADPH + 4-Phospho-L-aspartate in the cytosol. L-Aspartate-4-semialdehyde:NADP+ oxidoreductase (phosphorylating) (EC 1.2.1.11), encoded by MAHDIM_09135.

spermidine biosynthesis II
- ATP + L-Aspartate <-> ADP + 4-Phospho-L-aspartate in the cytosol. ATP:L-aspartate 4-phosphotransferase (EC 2.7.2.4), encoded by MAHDIM_04450.
- Phosphate + NADP + L-Aspartate4-semialdehyde <-> H+ + NADPH + 4-Phospho-L-aspartate in the cytosol. L-Aspartate-4-semialdehyde:NADP+ oxidoreductase (phosphorylating) (EC 1.2.1.11), encoded by MAHDIM_09135.

grixazone biosynthesis
- ATP + L-Aspartate <-> ADP + 4-Phospho-L-aspartate in the cytosol. ATP:L-aspartate 4-phosphotransferase (EC 2.7.2.4), encoded by MAHDIM_04450.
- Phosphate + NADP + L-Aspartate4-semialdehyde <-> H+ + NADPH + 4-Phospho-L-aspartate in the cytosol. L-Aspartate-4-semialdehyde:NADP+ oxidoreductase (phosphorylating) (EC 1.2.1.11), encoded by MAHDIM_09135.

cremeomycin biosynthesis
- ATP + L-Aspartate <-> ADP + 4-Phospho-L-aspartate in the cytosol. ATP:L-aspartate 4-phosphotransferase (EC 2.7.2.4), encoded by MAHDIM_04450.
- Phosphate + NADP + L-Aspartate4-semialdehyde <-> H+ + NADPH + 4-Phospho-L-aspartate in the cytosol. L-Aspartate-4-semialdehyde:NADP+ oxidoreductase (phosphorylating) (EC 1.2.1.11), encoded by MAHDIM_09135.

PWY-6559-2
- ATP + L-Aspartate <-> ADP + 4-Phospho-L-aspartate in the cytosol. ATP:L-aspartate 4-phosphotransferase (EC 2.7.2.4), encoded by MAHDIM_04450.
- Phosphate + NADP + L-Aspartate4-semialdehyde <-> H+ + NADPH + 4-Phospho-L-aspartate in the cytosol. L-Aspartate-4-semialdehyde:NADP+ oxidoreductase (phosphorylating) (EC 1.2.1.11), encoded by MAHDIM_09135.

L-asparagine biosynthesis I
- ATP + NH3 + L-Aspartate -> PPi + 2 H+ + AMP + L-Asparagine in the cytosol. L-Aspartate:ammonia ligase (AMP-forming) (EC 6.3.5.4), encoded by MAHDIM_12625.
- H2O + ATP + L-Glutamine + L-Aspartate -> PPi + 2 H+ + L-Glutamate + AMP + L-Asparagine in the cytosol. L-aspartate:L-glutamine amido-ligase (AMP-forming) (EC 6.3.5.4), encoded by MAHDIM_12625.

L-asparagine degradation I
- H2O + L-Asparagine -> NH3 + L-Aspartate in the cytosol. L-Asparagine amidohydrolase (EC 3.5.1.38, 3.5.1.1), encoded by MAHDIM_04430.

PWY-8402
- H2O + L-Asparagine -> NH3 + L-Aspartate in the cytosol. L-Asparagine amidohydrolase (EC 3.5.1.38, 3.5.1.1), encoded by MAHDIM_04430.

CMP phosphorylation
- H+ + ATP + CMP -> ADP + CDP in the cytosol. ATP:CMP phosphotransferase (EC 2.7.4.22, 2.7.4.14, 2.7.4.5), encoded by MAHDIM_09620 or MAHDIM_11580.
- H+ + ATP + dCMP <-> ADP + dCDP in the cytosol. ATP:dCMP phosphotransferase (EC 2.7.4.22, 2.7.4.14, 2.7.4.5), encoded by MAHDIM_09620 or MAHDIM_11580.

5,6-dimethylbenzimidazole biosynthesis I (aerobic)
- Riboflavin + ATP -> H+ + ADP + FMN in the cytosol. ATP:riboflavin 5'-phosphotransferase (EC 2.7.1.26), encoded by MAHDIM_06435.
- 2 H+ + NADPH + FMN -> NADP + FMNH2 in the cytosol. FMNH2:NADP+ oxidoreductase (EC 1.5.1.38), encoded by MAHDIM_03485.

roseoflavin biosynthesis
- Riboflavin + ATP -> H+ + ADP + FMN in the cytosol. ATP:riboflavin 5'-phosphotransferase (EC 2.7.1.26), encoded by MAHDIM_06435.

L-ornithine degradation II (Stickland reaction)
- H2O + L-Arginine -> Citrulline + NH3 in the cytosol. L-Arginine iminohydrolase (EC 3.5.3.6), encoded by MAHDIM_11705.
- Carbamoylphosphate + Ornithine -> Phosphate + H+ + Citrulline in the cytosol. Carbamoyl-phosphate:L-ornithine carbamoyltransferase (EC 2.1.3.3), encoded by MAHDIM_04755 or MAHDIM_09605 or MAHDIM_11700.

PWY-8187
- H2O + L-Arginine -> Citrulline + NH3 in the cytosol. L-Arginine iminohydrolase (EC 3.5.3.6), encoded by MAHDIM_11705.
- Carbamoylphosphate + Ornithine -> Phosphate + H+ + Citrulline in the cytosol. Carbamoyl-phosphate:L-ornithine carbamoyltransferase (EC 2.1.3.3), encoded by MAHDIM_04755 or MAHDIM_09605 or MAHDIM_11700.

PWY4
- H2O + L-Arginine -> Citrulline + NH3 in the cytosol. L-Arginine iminohydrolase (EC 3.5.3.6), encoded by MAHDIM_11705.

L-serine biosynthesis II
- Pyruvate + L-Serine <-> L-Alanine + Hydroxypyruvate in the cytosol. L-Serine:pyruvate aminotransferase (EC 2.6.1.51), encoded by MAHDIM_02840.
- Glyoxalate + L-Serine <-> Glycine + Hydroxypyruvate in the cytosol. L-Serine:glyoxylate aminotransferase (EC 2.6.1.45), encoded by MAHDIM_02840.

N-3-oxalyl-L-2,3-diaminopropanoate biosynthesis
- Acetyl-CoA + L-Serine -> CoA + O-Acetyl-L-serine in the cytosol. acetyl-CoA:L-serine O-acetyltransferase (EC 2.3.1.30), encoded by MAHDIM_10780.
- Oxalyl-CoA + L-2,3-Diaminopropionate -> H+ + CoA + N3-Oxalyl-L-2,3-diaminopropanoate in the cytosol. Oxalyl-CoA:L-2,3-diaminopropanoate N3-oxalyltransferase (EC 2.3.1.58), encoded by MAHDIM_02975 or MAHDIM_04660.